Primary bile acid biosynthesis in Lactobacillus crispatus
Subsystem of Lactobacillus crispatus strain VMC2 (Tjmoutinho/Lactobacillus), a genome-scale metabolic model of Lactobacillus crispatus. It holds 6 reactions and 2 genes.
The model file names no subsystems; reactions are grouped by the subsystem or pathway that their identifiers have in BiGG, VMH, KEGG or MetaCyc, so a group may be only a fragment of its pathway.

reaction | equation | compartment | EC | gene rule | PMID
rxn02796_c: chenodeoxycholoyltaurine amidohydrolase | H2O + Taurochenodeoxycholate ⇌ Taurine + Chenodiol | cytosol | 3.5.1.24, 3.5.1.74 | 47770__SBML_DOT#SBML_DOT__peg_._1917 | -
rxn02015_c: Taurocholate amidohydrolase | H2O + Taurocholate ⇌ Taurine + Cholate | cytosol | 3.5.1.24 | 47770__SBML_DOT#SBML_DOT__peg_._1917 | -
rxn04068_c: Glycocholate amidohydrolase | H2O + Glycocholate ⇌ Glycine + Cholate | cytosol | 3.5.1.24 | 47770__SBML_DOT#SBML_DOT__peg_._1917 | -
rxn02795_c: Glycochenodeoxycholate amidohydrolase | H2O + Glycochenodeoxycholate ⇌ Glycine + Chenodiol | cytosol | 3.5.1.24 | 47770__SBML_DOT#SBML_DOT__peg_._1917 | -
rxn02639_c: 3alpha,7alpha,12alpha-trihydroxy-5beta-cholanoyl-CoA:propanoyl-CoA C-acyltransferase | Propionyl-CoA + Choloyl-CoA ⇌ CoA + 3alpha,7alpha,12alpha-Trihydroxy-5beta-24-oxocholestanoyl-CoA | cytosol | 2.3.1.176 | 47770__SBML_DOT#SBML_DOT__peg_._1179 | -
rxn14138_c: Propanoyl-CoA:acetyl-CoA C-acyltransferase | Propionyl-CoA + Chenodeoxycholoyl-CoA ⇌ CoA + 3alpha,7alpha-Dihydroxy-5beta-24-oxocholestanoyl-CoA | cytosol | 2.3.1.176 | 47770__SBML_DOT#SBML_DOT__peg_._1179 | -

Genes: 47770__SBML_DOT#SBML_DOT__peg_._1917, 47770__SBML_DOT#SBML_DOT__peg_._1179